# Cardiolipin Biosynthesis CL(i-12:0/i-20:0/i-19:0/i-16:0) (SMP0053890, PW054798)

Organism: Homo sapiens
Category: Disease

## Summary
Cardiolipin (CL) is an important component of the inner mitochondrial membrane where it constitutes about 20% of the total lipid composition. It is essential for the optimal function of numerous enzymes that are involved in mitochondrial energy metabolism. (Wikipedia) Cardiolipin biosynthesis occurs mainly in the mitochondria, but there also exists an alternative synthesis route for CDP-diacylglycerol that takes place in the endoplasmic reticulum. This second route may supplement this pathway. All membrane-localized enzymes are coloured dark green in the image. First, dihydroxyacetone phosphate (or glycerone phosphate) from glycolysis is used by the cytosolic enzyme glycerol-3-phosphate dehydrogenase [NAD(+)] to synthesize sn-glycerol 3-phosphate. Second, the mitochondrial outer membrane enzyme glycerol-3-phosphate acyltransferase esterifies an acyl-group to the sn-1 position of sn-glycerol 3-phosphate to form 1-acyl-sn-glycerol 3-phosphate (lysophosphatidic acid or LPA). Third, the enzyme 1-acyl-sn-glycerol-3-phosphate acyltransferase converts LPA into phosphatidic acid (PA or 1,2-diacyl-sn-glycerol 3-phosphate) by esterifying an acyl-group to the sn-2 position of the glycerol backbone. PA is then transferred to the inner mitochondrial membrane to continue cardiolipin synthesis. Fourth, magnesium-dependent phosphatidate cytidylyltransferase catalyzes the conversion of PA into CDP-diacylglycerol. Fifth, CDP-diacylglycerol--glycerol-3-phosphate 3-phosphatidyltransferase synthesizes phosphatidylglycerophosphate (PGP). Sixth, phosphatidylglycerophosphatase and protein-tyrosine phosphatase dephosphorylates PGP to form phosphatidylglycerol (PG). Last, cardiolipin synthase catalyzes the synthesis of cardiolipin by transferring a phosphatidyl group from a second CDP-diacylglycerol to PG. It requires a divalent metal cation cofactor. Newly synthesized cardiolipins undergo remodeling, a process carried out by the enzyme tafazzin. A mutated tafazzin gene disrupts this post-synthetic remodeling and causes Barth syndrome (BTHS), an X-linked human disease (PMID: 16973164). BTHS patients seem to lack acyl specificity and consequently, many potential cardiolipin species can exist (PMID: 16226238).

## Proteins
Phosphatidate cytidylyltransferase 2 (CDS2, O95674); Cardiolipin synthase (CRLS1, Q9UJA2); CDP-diacylglycerol--glycerol-3-phosphate 3-phosphatidyltransferase, mitochondrial (PGS1, Q32NB8); Glycerol-3-phosphate acyltransferase 1, mitochondrial (GPAM, Q9HCL2); Glycerol-3-phosphate dehydrogenase [NAD(+)], cytoplasmic (GPD1, P21695); Phosphatidylglycerophosphatase and protein-tyrosine phosphatase 1 (PTPMT1, Q8WUK0); 1-acyl-sn-glycerol-3-phosphate acyltransferase epsilon (AGPAT5, Q9NUQ2)

## Metabolites
CDP-DG(i-12:0/i-20:0); CDP-DG(i-19:0/i-16:0); CL(i-12:0/i-20:0/i-19:0/i-16:0); Coenzyme A; Cytidine monophosphate; Cytidine triphosphate; Dihydroxyacetone phosphate; Glycerol 3-phosphate; Hydrogen Ion; Isododecanoyl-CoA; Isoeicosanoyl-CoA; LPA(i-12:0/0:0); NAD; NADH; PA(i-12:0/i-20:0); PG(i-12:0/i-20:0); PGP(i-12:0/i-20:0); Phosphate; Pyrophosphate; Water

## Reactions
1. NADH + Dihydroxyacetone phosphate + Hydrogen Ion => NAD + Glycerol 3-phosphate; catalysed by Glycerol-3-phosphate dehydrogenase [NAD(+)], cytoplasmic (GPD1)
2. Isododecanoyl-CoA + Glycerol 3-phosphate => Coenzyme A + LPA(i-12:0/0:0); catalysed by Glycerol-3-phosphate acyltransferase 1, mitochondrial (GPAM)
3. LPA(i-12:0/0:0) + Isoeicosanoyl-CoA => Coenzyme A + PA(i-12:0/i-20:0); catalysed by 1-acyl-sn-glycerol-3-phosphate acyltransferase epsilon (AGPAT5)
4. Cytidine triphosphate + PA(i-12:0/i-20:0) => CDP-DG(i-12:0/i-20:0) + Pyrophosphate; catalysed by Phosphatidate cytidylyltransferase 2 (CDS2); EC 2.7.7.41
5. CDP-DG(i-12:0/i-20:0) + Glycerol 3-phosphate => Cytidine monophosphate + PGP(i-12:0/i-20:0); catalysed by CDP-diacylglycerol--glycerol-3-phosphate 3-phosphatidyltransferase, mitochondrial (PGS1); EC 2.7.8.5
6. Water + PGP(i-12:0/i-20:0) => Phosphate + PG(i-12:0/i-20:0); catalysed by Phosphatidylglycerophosphatase and protein-tyrosine phosphatase 1 (PTPMT1)
7. CDP-DG(i-19:0/i-16:0) + PG(i-12:0/i-20:0) => Cytidine monophosphate + CL(i-12:0/i-20:0/i-19:0/i-16:0); catalysed by Cardiolipin synthase (CRLS1)

## Linked pathways
Glycolysis via Dihydroxyacetone phosphate

## References
PMID 16678169, PMID 21173190, PMID 22409430, PMID 18238778, PMID 16460752, PMID 24549054, PMID 7772607, PMID 14702039, PMID 17974005